Transport, ER membrane to mitochondrial membrane in Yarrowia lipolytica
Subsystem of v4.1.2 (Halion1/dFBA-Y.lipo), a genome-scale metabolic model of Yarrowia lipolytica. It holds 4 reactions.

1. phosphatidate transport, ER membrane-mitochondrial membrane
   phosphatidate [endoplasmic reticulum membrane] ⇌ phosphatidate [mitochondrial membrane]
   Note: Collapsed lipid metabolism

2. phosphatidyl-L-serine transport, ER membrane-mitochondrial membrane
   phosphatidyl-L-serine [endoplasmic reticulum membrane] ⇌ phosphatidyl-L-serine [mitochondrial membrane]
   Note: Collapsed lipid metabolism

3. phosphatidylethanolamine transport, mitochondrial membrane-ER membrane
   phosphatidylethanolamine [mitochondrial membrane] ⇌ phosphatidylethanolamine [endoplasmic reticulum membrane]
   Note: Collapsed lipid metabolism

4. phosphatidylcholine transport, ER membrane-mitochondrial membrane
   phosphatidylcholine [endoplasmic reticulum membrane] ⇌ phosphatidylcholine [mitochondrial membrane]
   Note: Collapsed lipid metabolism